One subsystem of iYali_411 (rhto-GEM), a genome-scale metabolic model of Yarrowia lipolytica: 106 reactions and 33 genes.

1. acetyl-CoA C-acyltransferase (palmitoyl-CoA), EC 2.3.1.16
   3-oxooctadecanoyl-CoA + CoA => acetyl-CoA + palmitoyl-CoA  (peroxisome)
   Genes: YALI0E18568g
   Note: Reaction included due to orthology and bidirectional BLAST with S. cerevisiae gene, added by getModelFromHomology

2. acyl-CoA oxidase (hexadecanoyl-CoA), EC 1.3.3.6
   oxygen + palmitoyl-CoA => hexadec-2-enoyl-CoA + hydrogen peroxide  (peroxisome)
   Genes: YALI0D24750g

3. fatty-acid--CoA ligase (hexadecanoate), EC 6.2.1.3
   ATP + CoA + palmitate <=> AMP + palmitoyl-CoA + diphosphate  (peroxisome)
   Genes: YALI0E16016g
   Note: Reaction included due to orthology with S. cerevisiae gene

4. acetyl-CoA C-acyltransferase (tetracosanoyl-CoA), EC 2.3.1.16
   3-oxohexacosanoyl-CoA + CoA => acetyl-CoA + tetracosanoyl-CoA  (peroxisome)
   Genes: YALI0E18568g
   Note: Reaction included due to orthology and bidirectional BLAST with S. cerevisiae gene, added by getModelFromHomology

5. acyl-CoA oxidase (tetracosanoyl-CoA), EC 1.3.3.6
   oxygen + tetracosanoyl-CoA => hydrogen peroxide + trans-tetracos-2-enoyl-CoA  (peroxisome)
   Genes: YALI0E32835g or YALI0E06567g or YALI0D24750g or YALI0C23859g or YALI0E27654g or YALI0F10857g
   Evidence: PMID 12697341
   Note: POX2, POX4, POX5

6. acetyl-CoA C-acyltransferase (myristoyl-CoA), EC 2.3.1.16
   3-oxopalmitoyl-CoA + CoA => acetyl-CoA + myristoyl-CoA  (peroxisome)
   Genes: YALI0E18568g
   Note: Reaction included due to orthology and bidirectional BLAST with S. cerevisiae gene, added by getModelFromHomology

7. acyl-CoA oxidase (tetradecanoyl-CoA), EC 1.3.3.6
   myristoyl-CoA + oxygen => hydrogen peroxide + trans-tetradec-2-enoyl-CoA  (peroxisome)
   Genes: YALI0D24750g

8. fatty-acid--CoA ligase (tetradecanoate), EC 6.2.1.3
   ATP + CoA + myristate <=> AMP + myristoyl-CoA + diphosphate  (peroxisome)
   Genes: YALI0E16016g
   Note: Reaction included due to orthology with S. cerevisiae gene

9. acetyl-CoA C-acetyltransferase, EC 2.3.1.9
   2 acetyl-CoA => acetoacetyl-CoA + CoA  (cytoplasm)
   Genes: YALI0B08536g or YALI0E11099g

10. acetyl-CoA C-acetyltransferase, EC 2.3.1.9
   2 acetyl-CoA => acetoacetyl-CoA + CoA  (mitochondrion)
   Genes: YALI0B08536g or YALI0E11099g

11. acetyl-CoA C-acyltransferase (lauroyl-CoA), EC 2.3.1.16
   3-oxotetradecanoyl-CoA + CoA => acetyl-CoA + lauroyl-CoA  (peroxisome)
   Genes: YALI0E18568g
   Note: Reaction included due to orthology and bidirectional BLAST with S. cerevisiae gene, added by getModelFromHomology

12. acyl-CoA oxidase (dodecanoyl-CoA), EC 1.3.3.6
   lauroyl-CoA + oxygen => hydrogen peroxide + trans-dodec-2-enoyl-CoA  (peroxisome)
   Genes: YALI0D24750g

13. fatty-acid--CoA ligase (dodecanoate), EC 6.2.1.3
   ATP + CoA + laurate <=> AMP + lauroyl-CoA + diphosphate  (peroxisome)
   Genes: YALI0E16016g
   Note: Reaction included due to orthology with S. cerevisiae gene

14. acetyl-CoA C-acyltransferase (octanoyl-CoA), EC 2.3.1.16
   3-oxodecanoyl-CoA + CoA => acetyl-CoA + octanoyl-CoA  (peroxisome)
   Genes: YALI0E18568g
   Note: Reaction included due to orthology and bidirectional BLAST with S. cerevisiae gene, added by getModelFromHomology

15. fatty-acid--CoA ligase (octanoate), EC 6.2.1.3
   ATP + CoA + octanoate <=> AMP + octanoyl-CoA + diphosphate  (peroxisome)
   Genes: YALI0E16016g
   Note: Reaction included due to orthology with S. cerevisiae gene

16. acyl-CoA oxidase (octanoyl-CoA), EC 1.3.3.6
   octanoyl-CoA + oxygen => hydrogen peroxide + trans-oct-2-enoyl-CoA  (peroxisome)
   Genes: YALI0D24750g or YALI0D27654g or YALI0C23859g
   Evidence: PMID 12697341
   Note: POX3, POX4, POX5

17. acetyl-CoA C-acyltransferase (decanoyl-CoA), EC 2.3.1.16
   3-oxolauroyl-CoA + CoA => acetyl-CoA + decanoyl-CoA  (peroxisome)
   Genes: YALI0E18568g
   Note: Reaction included due to orthology and bidirectional BLAST with S. cerevisiae gene, added by getModelFromHomology

18. acyl-CoA oxidase (decanoyl-CoA), EC 1.3.3.6
   decanoyl-CoA + oxygen => hydrogen peroxide + trans-dec-2-enoyl-CoA  (peroxisome)
   Genes: YALI0D24750g

19. fatty-acid--CoA ligase (decanoate), EC 6.2.1.3
   ATP + CoA + decanoate <=> AMP + decanoyl-CoA + diphosphate  (peroxisome)
   Genes: YALI0E16016g
   Note: Reaction included due to orthology with S. cerevisiae gene

20. acetyl-Coa carboxylase, EC 6.3.4.14, 6.4.1.2
   acetyl-CoA + ATP + bicarbonate => ADP + H+ + phosphate + malonyl-CoA  (mitochondrion)
   Genes: YALI0C11407g
   Evidence: PMID 14761959
   Note: Reaction included due to bidirectional BLAST with S. cerevisiae gene, added by getModelFromHomology

21. malonyl-CoA-ACP transacylase, EC 2.3.1.39
   ACP1 + malonyl-CoA <=> carboxyacetyl-ACP + CoA  (mitochondrion)
   Genes: (YALI0F30679g and YALI0A19096g and YALI0C19624g and YALI0D14850g) or (YALI0D24629g and YALI0F29975g and YALI0E18590g)
   Evidence: PMID 15387819
   Note: Reaction curated in iYali4.0

22. B-ketoacyl-ACP synthase (acetoacetyl-ACP), EC 2.3.1.41
   acetyl-ACP + carboxyacetyl-ACP + H+ => CO2 + ACP1 + acetoacetyl-ACP  (mitochondrion)
   Genes: (YALI0F30679g and YALI0D14850g) or (YALI0F30679g and YALI0D24629g)
   Evidence: PMID 8412701
   Note: Reaction included due to orthology and bidirectional BLAST with S. cerevisiae gene, added by getModelFromHomology, manual curated grRules

23. 3-oxoacyl-ACP reductase (3-hydroxybutanoyl-ACP), EC 1.1.1.100
   H+ + NADPH + acetoacetyl-ACP => NADP(+) + 3-hydroxybutanoyl-ACP  (mitochondrion)
   Genes: YALI0C19965g or YALI0D05929g or YALI0F29975g
   Evidence: PMID 9388293
   Note: Reaction included due to orthology with S. cerevisiae gene, added by getModelFromHomology

24. B-ketoacyl-ACP synthase (3-oxo-hexanoyl-ACP), EC 2.3.1.41
   carboxyacetyl-ACP + H+ + butanoyl-ACP => CO2 + ACP1 + 3-oxo-hexanoyl-ACP  (mitochondrion)
   Genes: (YALI0F30679g and YALI0D14850g) or (YALI0F30679g and YALI0D24629g)
   Evidence: PMID 8412701
   Note: Reaction included due to orthology and bidirectional BLAST with S. cerevisiae gene, added by getModelFromHomology, manual curated grRules

25. 3-oxoacyl-ACP reductase (3-hydroxyhexanoyl-ACP), EC 1.1.1.100
   H+ + NADPH + 3-oxo-hexanoyl-ACP => NADP(+) + 3-hydroxyhexanoyl-ACP  (mitochondrion)
   Genes: YALI0C19965g or YALI0D05929g or YALI0F29975g
   Evidence: PMID 9388293
   Note: Reaction included due to orthology with S. cerevisiae gene, added by getModelFromHomology

26. B-ketoacyl-ACP synthase (3-oxo-octanoyl-ACP), EC 2.3.1.41
   carboxyacetyl-ACP + H+ + hexanoyl-ACP => CO2 + ACP1 + 3-oxo-octanoyl-ACP  (mitochondrion)
   Genes: (YALI0F30679g and YALI0D14850g) or (YALI0F30679g and YALI0D24629g)
   Evidence: PMID 8412701
   Note: Reaction included due to orthology and bidirectional BLAST with S. cerevisiae gene, added by getModelFromHomology, manual curated grRules

27. 3-oxoacyl-ACP reductase (3-hydroxyoctanoyl-ACP), EC 1.1.1.100
   H+ + NADPH + 3-oxo-octanoyl-ACP => NADP(+) + 3-hydroxyoctanoyl-ACP  (mitochondrion)
   Genes: YALI0C19965g or YALI0D05929g or YALI0F29975g
   Evidence: PMID 9388293
   Note: Reaction included due to orthology with S. cerevisiae gene, added by getModelFromHomology

28. acetyl-CoA carboxylase, reaction, EC 6.3.4.14
   acetyl-CoA + ATP + bicarbonate => ADP + H+ + malonyl-CoA + phosphate  (cytoplasm)
   Genes: YALI0E30591g and YALI0C11407g
   Note: Reaction included due to orthology and bidirectional BLAST with S. cerevisiae gene, added by getModelFromHomology

29. fatty-acyl-CoA synthase (n-C16:0CoA), EC 2.3.1.86
   acetyl-CoA + 21 H+ + 7 malonyl-CoA + 14 NADPH => 7 CO2 + 7 CoA + 7 H2O + 14 NADP(+) + palmitoyl-CoA  (cytoplasm)
   Genes: YALI0B15059g and YALI0B19382g
   Evidence: PMID 22345606
   Note: Reaction included due to orthology and bidirectional BLAST with S. cerevisiae gene, added by getModelFromHomology

30. fatty-acyl-CoA synthase (n-C18:0CoA), EC 2.3.1.86
   acetyl-CoA + 24 H+ + 8 malonyl-CoA + 16 NADPH => 8 CO2 + 8 CoA + 8 H2O + 16 NADP(+) + stearoyl-CoA  (cytoplasm)
   Genes: YALI0B15059g and YALI0B19382g
   Evidence: PMID 22345606
   Note: Reaction included due to orthology and bidirectional BLAST with S. cerevisiae gene, added by getModelFromHomology

31. acyl-CoA oxidase (hexacosanoyl-CoA), EC 1.3.3.6
   hexacosanoyl-CoA + oxygen => hydrogen peroxide + trans-hexacos-2-enoyl-CoA  (peroxisome)
   Genes: YALI0D24750g

32. fatty acid oxidation (C18:2)
   8 CoA + 8 H2O + 8 NAD + 6 oxygen + octadec-9-ynoyl-CoA => 9 acetyl-CoA + 8 H+ + 6 hydrogen peroxide + 8 NADH  (peroxisome)
   Genes: YALI0C23859g or YALI0D24750g or YALI0E06567g or YALI0E27654g or YALI0E32835g or (YALI0F10857g and YALI0E18568g and YALI0E15378g and YALI0F22121g)
   Note: Reaction curated in iYali4.0

33. enoyl-ACP reductase (butanoyl-ACP), EC 1.3.1.104
   H+ + NADPH + trans-but-2-enoyl-ACP => NADP(+) + butanoyl-ACP  (mitochondrion)
   Genes: YALI0C19624g
   Evidence: PMID 11509667
   Note: Reaction included due to orthology and bidirectional BLAST with S. cerevisiae gene, added by getModelFromHomology

34. enoyl-ACP reductase (hexanoyl-ACP), EC 1.3.1.104
   H+ + NADPH + trans-hex-2-enoyl-ACP => NADP(+) + hexanoyl-ACP  (mitochondrion)
   Genes: YALI0C19624g
   Evidence: PMID 11509667
   Note: Reaction included due to orthology and bidirectional BLAST with S. cerevisiae gene, added by getModelFromHomology

35. enoyl-ACP reductase (octanoyl-ACP), EC 1.3.1.104
   H+ + NADPH + trans-oct-2-enoyl-ACP => NADP(+) + octanoyl-ACP  (mitochondrion)
   Genes: YALI0C19624g
   Evidence: PMID 11509667
   Note: Reaction included due to orthology and bidirectional BLAST with S. cerevisiae gene, added by getModelFromHomology

36. fatty-acid--CoA ligase (dodecanoate), ER membrane, EC 6.2.1.3
   CoA + ATP + laurate <=> lauroyl-CoA + AMP + diphosphate  (endoplasmic reticulum membrane)
   Genes: YALI0D17864g
   Evidence: PMID 22345606
   Note: Reaction included due to orthology and bidirectional BLAST with S. cerevisiae gene, added by getModelFromHomology

37. elongase I (3-oxotetradecanoyl-CoA), EC 2.3.1.199
   lauroyl-CoA + malonyl-CoA + H+ => CO2 + CoA + 3-oxotetradecanoyl-CoA  (endoplasmic reticulum membrane)
   Genes: YALI0B20196g
   Evidence: PMID 22345606
   Note: Reaction included due to bidirectional BLAST with S. cerevisiae gene, added by getModelFromHomology

38. B-ketoacyl-CoA reductase ((S)-3-hydroxytetradecanoyl-CoA), EC 1.1.1.330
   H+ + 3-oxotetradecanoyl-CoA + NADPH => NADP(+) + (S)-3-hydroxytetradecanoyl-CoA  (endoplasmic reticulum membrane)
   Genes: YALI0A06787g
   Evidence: PMID 22345606
   Note: Reaction included due to orthology and bidirectional BLAST with S. cerevisiae gene, added by getModelFromHomology

39. B-hydroxyacyl-CoA dehydratase (trans-tetradec-2-enoyl-CoA), EC 4.2.1.134
   (S)-3-hydroxytetradecanoyl-CoA <=> H2O + trans-tetradec-2-enoyl-CoA  (endoplasmic reticulum membrane)
   Genes: YALI0F11935g
   Evidence: PMID 22345606
   Note: Reaction included due to orthology with S. cerevisiae gene, added by getModelFromHomology

40. trans-2-enoyl-CoA reductase (n-C14:0CoA), EC 1.3.1.93
   H+ + NADPH + trans-tetradec-2-enoyl-CoA => myristoyl-CoA + NADP(+)  (endoplasmic reticulum membrane)
   Genes: YALI0A04983g
   Evidence: PMID 22345606
   Note: Reaction included due to orthology with S. cerevisiae gene, added by getModelFromHomology

41. elongase I (3-oxopalmitoyl-CoA), EC 2.3.1.199
   malonyl-CoA + H+ + myristoyl-CoA => CO2 + CoA + 3-oxopalmitoyl-CoA  (endoplasmic reticulum membrane)
   Genes: YALI0B20196g
   Evidence: PMID 22345606
   Note: Reaction included due to bidirectional BLAST with S. cerevisiae gene, added by getModelFromHomology

42. B-ketoacyl-CoA reductase ((S)-3-hydroxypalmitoyl-CoA), EC 1.1.1.330
   H+ + 3-oxopalmitoyl-CoA + NADPH => NADP(+) + (S)-3-hydroxypalmitoyl-CoA  (endoplasmic reticulum membrane)
   Genes: YALI0A06787g
   Evidence: PMID 22345606
   Note: Reaction included due to orthology and bidirectional BLAST with S. cerevisiae gene, added by getModelFromHomology

43. B-hydroxyacyl-CoA dehydratase (trans-hexadec-2-enoyl-CoA), EC 4.2.1.134
   (S)-3-hydroxypalmitoyl-CoA <=> H2O + trans-hexadec-2-enoyl-CoA  (endoplasmic reticulum membrane)
   Genes: YALI0F11935g
   Evidence: PMID 22345606
   Note: Reaction included due to orthology with S. cerevisiae gene, added by getModelFromHomology

44. trans-2-enoyl-CoA reductase (n-C16:0CoA), EC 1.3.1.93
   H+ + NADPH + trans-hexadec-2-enoyl-CoA => palmitoyl-CoA + NADP(+)  (endoplasmic reticulum membrane)
   Genes: YALI0A04983g
   Evidence: PMID 22345606
   Note: Reaction included due to orthology with S. cerevisiae gene, added by getModelFromHomology

45. elongase II (3-oxooctadecanoyl-CoA), EC 2.3.1.199
   malonyl-CoA + H+ + palmitoyl-CoA => CO2 + CoA + 3-oxooctadecanoyl-CoA  (endoplasmic reticulum membrane)
   Genes: YALI0B20196g
   Evidence: PMID 22345606
   Note: Reaction included due to bidirectional BLAST with S. cerevisiae gene, added by getModelFromHomology

46. B-ketoacyl-CoA reductase (3-hydroxyoctadecanoyl-CoA), EC 1.1.1.330
   H+ + 3-oxooctadecanoyl-CoA + NADPH => NADP(+) + 3-hydroxyoctadecanoyl-CoA  (endoplasmic reticulum membrane)
   Genes: YALI0A06787g
   Evidence: PMID 22345606
   Note: Reaction included due to orthology and bidirectional BLAST with S. cerevisiae gene, added by getModelFromHomology

47. B-hydroxyacyl-CoA dehydratase (trans-octadec-2-enoyl-CoA), EC 4.2.1.134
   3-hydroxyoctadecanoyl-CoA <=> H2O + trans-octadec-2-enoyl-CoA  (endoplasmic reticulum membrane)
   Genes: YALI0F11935g
   Evidence: PMID 22345606
   Note: Reaction included due to orthology with S. cerevisiae gene, added by getModelFromHomology

48. trans-2-enoyl-CoA reductase (n-C18:0CoA), EC 1.3.1.93
   H+ + NADPH + trans-octadec-2-enoyl-CoA => stearoyl-CoA + NADP(+)  (endoplasmic reticulum membrane)
   Genes: YALI0A04983g
   Evidence: PMID 22345606
   Note: Reaction included due to orthology with S. cerevisiae gene, added by getModelFromHomology

49. elongase II or III (3-oxoicosanoyl-CoA), EC 2.3.1.199
   malonyl-CoA + H+ + stearoyl-CoA => CO2 + CoA + 3-oxoicosanoyl-CoA  (endoplasmic reticulum membrane)
   Genes: YALI0B20196g
   Evidence: PMID 22345606
   Note: Reaction included due to orthology and bidirectional BLAST with S. cerevisiae gene, added by getModelFromHomology

50. B-ketoacyl-CoA reductase (3-hydroxyicosanoyl-CoA), EC 1.1.1.330
   H+ + 3-oxoicosanoyl-CoA + NADPH => NADP(+) + 3-hydroxyicosanoyl-CoA  (endoplasmic reticulum membrane)
   Genes: YALI0A06787g
   Evidence: PMID 22345606
   Note: Reaction included due to orthology and bidirectional BLAST with S. cerevisiae gene, added by getModelFromHomology

51. B-hydroxyacyl-CoA dehydratase (trans-icos-2-enoyl-CoA), EC 4.2.1.134
   3-hydroxyicosanoyl-CoA <=> H2O + trans-icos-2-enoyl-CoA  (endoplasmic reticulum membrane)
   Genes: YALI0F11935g
   Evidence: PMID 22345606
   Note: Reaction included due to orthology with S. cerevisiae gene, added by getModelFromHomology

52. trans-2-enoyl-CoA reductase (n-C20:0CoA), EC 1.3.1.93
   H+ + NADPH + trans-icos-2-enoyl-CoA => icosanoyl-CoA + NADP(+)  (endoplasmic reticulum membrane)
   Genes: YALI0A04983g
   Evidence: PMID 22345606
   Note: Reaction included due to orthology with S. cerevisiae gene, added by getModelFromHomology

53. elongase II or III (3-oxodocosanoyl-CoA), EC 2.3.1.199
   malonyl-CoA + H+ + icosanoyl-CoA => CO2 + CoA + 3-oxodocosanoyl-CoA  (endoplasmic reticulum membrane)
   Genes: YALI0B20196g
   Evidence: PMID 22345606
   Note: Reaction included due to orthology and bidirectional BLAST with S. cerevisiae gene, added by getModelFromHomology

54. B-ketoacyl-CoA reductase (3-hydroxydocosanoyl-CoA), EC 1.1.1.330
   H+ + 3-oxodocosanoyl-CoA + NADPH => NADP(+) + 3-hydroxydocosanoyl-CoA  (endoplasmic reticulum membrane)
   Genes: YALI0A06787g
   Evidence: PMID 22345606
   Note: Reaction included due to orthology and bidirectional BLAST with S. cerevisiae gene, added by getModelFromHomology

55. B-hydroxyacyl-CoA dehydratase (trans-docos-2-enoyl-CoA), EC 4.2.1.134
   3-hydroxydocosanoyl-CoA <=> H2O + trans-docos-2-enoyl-CoA  (endoplasmic reticulum membrane)
   Genes: YALI0F11935g
   Evidence: PMID 22345606
   Note: Reaction included due to orthology with S. cerevisiae gene, added by getModelFromHomology

56. trans-2-enoyl-CoA reductase (n-C22:0CoA), EC 1.3.1.93
   H+ + NADPH + trans-docos-2-enoyl-CoA => docosanoyl-CoA + NADP(+)  (endoplasmic reticulum membrane)
   Genes: YALI0A04983g
   Evidence: PMID 22345606
   Note: Reaction included due to orthology with S. cerevisiae gene, added by getModelFromHomology

57. elongase II or III (3-oxotetracosanoyl-CoA), EC 2.3.1.199
   malonyl-CoA + H+ + docosanoyl-CoA => CO2 + CoA + 3-oxotetracosanoyl-CoA  (endoplasmic reticulum membrane)
   Genes: YALI0B20196g
   Evidence: PMID 22345606
   Note: Reaction included due to orthology and bidirectional BLAST with S. cerevisiae gene, added by getModelFromHomology

58. B-ketoacyl-CoA reductase (3-hydroxytetracosanoyl-CoA), EC 1.1.1.330
   H+ + 3-oxotetracosanoyl-CoA + NADPH => NADP(+) + 3-hydroxytetracosanoyl-CoA  (endoplasmic reticulum membrane)
   Genes: YALI0A06787g
   Evidence: PMID 22345606
   Note: Reaction included due to orthology and bidirectional BLAST with S. cerevisiae gene, added by getModelFromHomology

59. B-hydroxyacyl-CoA dehydratase (trans-tetracos-2-enoyl-CoA), EC 4.2.1.134
   3-hydroxytetracosanoyl-CoA <=> H2O + trans-tetracos-2-enoyl-CoA  (endoplasmic reticulum membrane)
   Genes: YALI0F11935g
   Evidence: PMID 22345606
   Note: Reaction included due to orthology with S. cerevisiae gene, added by getModelFromHomology

60. trans-2-enoyl-CoA reductase (n-C24:0CoA), EC 1.3.1.93
   H+ + NADPH + trans-tetracos-2-enoyl-CoA => tetracosanoyl-CoA + NADP(+)  (endoplasmic reticulum membrane)
   Genes: YALI0A04983g
   Evidence: PMID 22345606
   Note: Reaction included due to orthology with S. cerevisiae gene, added by getModelFromHomology

61. elongase III (3-oxohexacosanoyl-CoA), EC 2.3.1.199
   malonyl-CoA + H+ + tetracosanoyl-CoA => CO2 + CoA + 3-oxohexacosanoyl-CoA  (endoplasmic reticulum membrane)
   Genes: YALI0B20196g
   Evidence: PMID 22345606
   Note: Reaction included due to orthology and bidirectional BLAST with S. cerevisiae gene, added by getModelFromHomology

62. B-ketoacyl-CoA reductase ((S)-3-hydroxyhexacosanoyl-CoA), EC 1.1.1.330
   H+ + 3-oxohexacosanoyl-CoA + NADPH => NADP(+) + (S)-3-hydroxyhexacosanoyl-CoA  (endoplasmic reticulum membrane)
   Genes: YALI0A06787g
   Evidence: PMID 22345606
   Note: Reaction included due to orthology and bidirectional BLAST with S. cerevisiae gene, added by getModelFromHomology

63. B-hydroxyacyl-CoA dehydratase (trans-hexacos-2-enoyl-CoA), EC 4.2.1.134
   (S)-3-hydroxyhexacosanoyl-CoA <=> H2O + trans-hexacos-2-enoyl-CoA  (endoplasmic reticulum membrane)
   Genes: YALI0F11935g
   Evidence: PMID 22345606
   Note: Reaction included due to orthology with S. cerevisiae gene, added by getModelFromHomology

64. trans-2-enoyl-CoA reductase (n-C26:0CoA), EC 1.3.1.93
   H+ + NADPH + trans-hexacos-2-enoyl-CoA => NADP(+) + hexacosanoyl-CoA  (endoplasmic reticulum membrane)
   Genes: YALI0A04983g
   Evidence: PMID 22345606
   Note: Reaction included due to orthology with S. cerevisiae gene, added by getModelFromHomology

65. stearoyl-CoA desaturase (n-C18:0CoA - n-C18:1CoA), ER membrane, EC 1.14.19.1
   H+ + stearoyl-CoA + oxygen + NADH => 2 H2O + NAD + oleoyl-CoA  (endoplasmic reticulum membrane)
   Genes: YALI0C05951g
   Evidence: PMID 22345606
   Note: Reaction included due to orthology and bidirectional BLAST with S. cerevisiae gene, added by getModelFromHomology

66. fatty-acid--CoA ligase (octadecenoate), ER membrane, EC 6.2.1.3
   CoA + ATP + oleate <=> oleoyl-CoA + AMP + diphosphate  (endoplasmic reticulum membrane)
   Genes: YALI0D17864g
   Evidence: PMID 22345606
   Note: Reaction included due to orthology and bidirectional BLAST with S. cerevisiae gene, added by getModelFromHomology

67. fatty-acid--CoA ligase (octadecanoate), ER membrane, EC 6.2.1.3
   CoA + ATP + stearate <=> stearoyl-CoA + AMP + diphosphate  (endoplasmic reticulum membrane)
   Genes: YALI0D17864g
   Evidence: PMID 22345606
   Note: Reaction included due to orthology and bidirectional BLAST with S. cerevisiae gene, added by getModelFromHomology

68. palmitoyl-CoA desaturase (n-C16:0CoA - n-C16:1CoA), ER membrane, EC 1.14.19.1
   H+ + palmitoyl-CoA + oxygen + NADH => 2 H2O + palmitoleoyl-CoA + NAD  (endoplasmic reticulum membrane)
   Genes: YALI0C05951g
   Evidence: PMID 22345606
   Note: Reaction included due to orthology and bidirectional BLAST with S. cerevisiae gene, added by getModelFromHomology

69. fatty-acid--CoA ligase (hexadecenoate), ER membrane, EC 6.2.1.3
   CoA + ATP + palmitoleate <=> palmitoleoyl-CoA + AMP + diphosphate  (endoplasmic reticulum membrane)
   Genes: YALI0D17864g
   Evidence: PMID 22345606
   Note: Reaction included due to orthology and bidirectional BLAST with S. cerevisiae gene, added by getModelFromHomology

70. fatty-acid--CoA ligase (hexadecanoate), ER membrane, EC 6.2.1.3
   CoA + ATP + palmitate <=> palmitoyl-CoA + AMP + diphosphate  (endoplasmic reticulum membrane)
   Genes: YALI0D17864g
   Evidence: PMID 22345606
   Note: Reaction included due to orthology and bidirectional BLAST with S. cerevisiae gene, added by getModelFromHomology

71. fatty-acid--CoA ligase (tetradecanoate), ER membrane, EC 6.2.1.3
   CoA + ATP + myristate <=> myristoyl-CoA + AMP + diphosphate  (endoplasmic reticulum membrane)
   Genes: YALI0D17864g
   Evidence: PMID 22345606
   Note: Reaction included due to orthology and bidirectional BLAST with S. cerevisiae gene, added by getModelFromHomology

72. fatty-acid--CoA ligase (dodecanoate), lipid particle, EC 6.2.1.3
   CoA + ATP + laurate <=> diphosphate + AMP + lauroyl-CoA  (lipid particle)
   Genes: YALI0D17864g
   Evidence: PMID 22345606
   Note: Reaction included due to orthology and bidirectional BLAST with S. cerevisiae gene, added by getModelFromHomology

73. fatty-acid--CoA ligase (tetradecanoate), lipid particle, EC 6.2.1.3
   CoA + ATP + myristate <=> diphosphate + AMP + myristoyl-CoA  (lipid particle)
   Genes: YALI0D17864g
   Evidence: PMID 22345606
   Note: Reaction included due to orthology and bidirectional BLAST with S. cerevisiae gene, added by getModelFromHomology

74. fatty-acid--CoA ligase (hexadecanoate), lipid particle, EC 6.2.1.3
   CoA + ATP + palmitate <=> diphosphate + AMP + palmitoyl-CoA  (lipid particle)
   Genes: YALI0D17864g
   Evidence: PMID 22345606
   Note: Reaction included due to orthology and bidirectional BLAST with S. cerevisiae gene, added by getModelFromHomology

75. fatty-acid--CoA ligase (hexadecenoate), lipid particle, EC 6.2.1.3
   CoA + ATP + palmitoleate <=> diphosphate + AMP + palmitoleoyl-CoA  (lipid particle)
   Genes: YALI0D17864g
   Evidence: PMID 22345606
   Note: Reaction included due to orthology and bidirectional BLAST with S. cerevisiae gene, added by getModelFromHomology

76. fatty-acid--CoA ligase (octadecanoate), lipid particle, EC 6.2.1.3
   CoA + ATP + stearate <=> diphosphate + AMP + stearoyl-CoA  (lipid particle)
   Genes: YALI0D17864g
   Evidence: PMID 22345606
   Note: Reaction included due to orthology and bidirectional BLAST with S. cerevisiae gene, added by getModelFromHomology

77. fatty-acid--CoA ligase (octadecenoate), lipid particle, EC 6.2.1.3
   CoA + ATP + oleate <=> diphosphate + AMP + oleoyl-CoA  (lipid particle)
   Genes: YALI0D17864g
   Evidence: PMID 22345606
   Note: Reaction included due to orthology and bidirectional BLAST with S. cerevisiae gene, added by getModelFromHomology

78. fatty-acid--CoA ligase (arachidate), cell envelope, EC 6.2.1.3
   ATP + CoA + arachidate <=> AMP + diphosphate + icosanoyl-CoA  (cell envelope)
   Genes: YALI0D17864g
   Evidence: PMID 22345606
   Note: Reaction included due to orthology and bidirectional BLAST with S. cerevisiae gene, added by getModelFromHomology

79. fatty-acid--CoA ligase (behenate), cell envelope, EC 6.2.1.3
   ATP + CoA + behenate <=> AMP + diphosphate + docosanoyl-CoA  (cell envelope)
   Genes: YALI0D17864g
   Evidence: PMID 22345606
   Note: Reaction included due to orthology and bidirectional BLAST with S. cerevisiae gene, added by getModelFromHomology

80. fatty-acid--CoA ligase (lignoceric acid), cell envelope, EC 6.2.1.3
   ATP + CoA + lignoceric acid <=> AMP + diphosphate + tetracosanoyl-CoA  (cell envelope)
   Genes: YALI0D17864g
   Evidence: PMID 22345606
   Note: Reaction included due to orthology and bidirectional BLAST with S. cerevisiae gene, added by getModelFromHomology

81. fatty-acid--CoA ligase (cerotic acid), cell envelope, EC 6.2.1.3
   ATP + CoA + cerotic acid <=> AMP + diphosphate + hexacosanoyl-CoA  (cell envelope)
   Genes: YALI0D17864g
   Evidence: PMID 22345606
   Note: Reaction included due to orthology and bidirectional BLAST with S. cerevisiae gene, added by getModelFromHomology

82. acyl-CoA oxidase (palmitoleoyl-CoA), EC 1.3.3.6
   oxygen + palmitoleoyl-CoA => hydrogen peroxide + trans-2,cis-9-hexadecadienoyl-CoA  (peroxisome)
   Genes: YALI0E32835g or YALI0E06567g or YALI0D24750g or YALI0C23859g or YALI0E27654g or YALI0F10857g
   Evidence: PMID 12697341
   Note: POX2, POX4, POX5

83. acyl-CoA oxidase (oleoyl-CoA), EC 1.3.3.6
   oleoyl-CoA + oxygen => hydrogen peroxide + trans-2,cis-9-octadecadienoyl-CoA  (peroxisome)
   Genes: YALI0E32835g or YALI0E06567g or YALI0D24750g or YALI0C23859g or YALI0E27654g or YALI0F10857g
   Evidence: PMID 12697341
   Note: POX2, POX4, POX5

84. acetyl-CoA C-acyltransferase (acetyl-CoA), EC 2.3.1.16
   CoA + acetoacetyl-CoA => 2 acetyl-CoA  (peroxisome)
   Genes: YALI0E18568g
   Evidence: PMID 12697341
   Note: Reaction included due to orthology and bidirectional BLAST with S. cerevisiae gene, added by getModelFromHomology

85. acetyl-CoA C-acyltransferase (butanoyl-CoA), EC 2.3.1.16
   CoA + 3-oxohexanoyl-CoA => acetyl-CoA + butanoyl-CoA  (peroxisome)
   Genes: YALI0E18568g
   Evidence: PMID 12697341
   Note: Reaction included due to orthology and bidirectional BLAST with S. cerevisiae gene, added by getModelFromHomology

86. acyl-CoA oxidase (butanoyl-CoA), EC 1.3.3.6
   oxygen + butanoyl-CoA => hydrogen peroxide + trans-but-2-enoyl-CoA  (peroxisome)
   Genes: YALI0D24750g or YALI0D27654g or YALI0C23859g
   Evidence: PMID 12697341
   Note: POX3, POX4, POX5

87. acetyl-CoA C-acyltransferase (hexanoyl-CoA), EC 2.3.1.16
   CoA + 3-oxooctanoyl-CoA => acetyl-CoA + hexanoyl-CoA  (peroxisome)
   Genes: YALI0E18568g
   Evidence: PMID 12697341
   Note: Reaction included due to orthology and bidirectional BLAST with S. cerevisiae gene, added by getModelFromHomology

88. acyl-CoA oxidase (hexanoyl-CoA), EC 1.3.3.6
   oxygen + hexanoyl-CoA => hydrogen peroxide + trans-hex-2-enoyl-CoA  (peroxisome)
   Genes: YALI0D24750g or YALI0D27654g or YALI0C23859g
   Evidence: PMID 12697341
   Note: POX3, POX4, POX5

89. acetyl-CoA C-acyltransferase (stearoyl-CoA), EC 2.3.1.16
   CoA + 3-oxoicosanoyl-CoA => acetyl-CoA + stearoyl-CoA  (peroxisome)
   Genes: YALI0E18568g
   Evidence: PMID 12697341
   Note: Reaction included due to orthology and bidirectional BLAST with S. cerevisiae gene, added by getModelFromHomology

90. acyl-CoA oxidase (octadecanoyl-CoA), EC 1.3.3.6
   oxygen + stearoyl-CoA => hydrogen peroxide + trans-octadec-2-enoyl-CoA  (peroxisome)
   Genes: YALI0D24750g

91. acetyl-CoA C-acyltransferase (icosanoyl-CoA), EC 2.3.1.16
   CoA + 3-oxodocosanoyl-CoA => acetyl-CoA + icosanoyl-CoA  (peroxisome)
   Genes: YALI0E18568g
   Evidence: PMID 12697341
   Note: Reaction included due to orthology and bidirectional BLAST with S. cerevisiae gene, added by getModelFromHomology

92. acyl-CoA oxidase (icosanoyl-CoA), EC 1.3.3.6
   oxygen + icosanoyl-CoA => hydrogen peroxide + trans-icos-2-enoyl-CoA  (peroxisome)
   Genes: YALI0E32835g or YALI0E06567g or YALI0D24750g or YALI0C23859g or YALI0E27654g or YALI0F10857g
   Evidence: PMID 12697341
   Note: POX2, POX4, POX5

93. acetyl-CoA C-acyltransferase (docosanoyl-CoA), EC 2.3.1.16
   CoA + 3-oxotetracosanoyl-CoA => acetyl-CoA + docosanoyl-CoA  (peroxisome)
   Genes: YALI0E18568g
   Evidence: PMID 12697341
   Note: Reaction included due to orthology and bidirectional BLAST with S. cerevisiae gene, added by getModelFromHomology

94. acyl-CoA oxidase (docosanoyl-CoA), EC 1.3.3.6
   oxygen + docosanoyl-CoA => hydrogen peroxide + trans-docos-2-enoyl-CoA  (peroxisome)
   Genes: YALI0E32835g or YALI0E06567g or YALI0D24750g or YALI0C23859g or YALI0E27654g or YALI0F10857g
   Evidence: PMID 12697341
   Note: POX2, POX4, POX5

95. acetyl-CoA C-acyltransferase (cis-tetradec-7-enoyl-CoA), EC 2.3.1.16
   CoA + 3-oxo-cis-hexadec-9-enoyl-CoA => acetyl-CoA + cis-tetradec-7-enoyl-CoA  (peroxisome)
   Genes: YALI0E18568g
   Evidence: PMID 12697341
   Note: Reaction included due to orthology and bidirectional BLAST with S. cerevisiae gene, added by getModelFromHomology

96. acyl-CoA oxidase (cis-tetradec-7-enoyl-CoA), EC 1.3.3.6
   oxygen + cis-tetradec-7-enoyl-CoA => hydrogen peroxide + trans-2,cis-7-tetradecadienoyl-CoA  (peroxisome)
   Genes: YALI0E32835g or YALI0E06567g or YALI0D24750g or YALI0C23859g or YALI0E27654g or YALI0F10857g
   Evidence: PMID 12697341
   Note: POX2, POX4, POX5

97. acetyl-CoA C-acyltransferase (cis-dodec-5-enoyl-CoA), EC 2.3.1.16
   CoA + 3-oxo-cis-tetradec-7-enoyl-CoA => acetyl-CoA + cis-dodec-5-enoyl-CoA  (peroxisome)
   Genes: YALI0E18568g
   Evidence: PMID 12697341
   Note: Reaction included due to orthology and bidirectional BLAST with S. cerevisiae gene, added by getModelFromHomology

98. acyl-CoA oxidase (cis-dodec-5-enoyl-CoA), EC 1.3.3.6
   oxygen + cis-dodec-5-enoyl-CoA => hydrogen peroxide + trans-2,cis-5-dodecadienoyl-CoA  (peroxisome)
   Genes: YALI0E32835g or YALI0E06567g or YALI0D24750g or YALI0C23859g or YALI0E27654g or YALI0F10857g
   Evidence: PMID 12697341
   Note: POX2, POX4, POX5

99. acetyl-CoA C-acyltransferase (cis-dec-3-enoyl-CoA), EC 2.3.1.16
   CoA + 3-oxo-cis-dodec-5-enoyl-CoA => acetyl-CoA + cis-dec-3-enoyl-CoA  (peroxisome)
   Genes: YALI0E18568g
   Evidence: PMID 12697341
   Note: Reaction included due to orthology and bidirectional BLAST with S. cerevisiae gene, added by getModelFromHomology

100. acetyl-CoA C-acyltransferase (cis-hexadec-7-enoyl-CoA), EC 2.3.1.16
   CoA + 3-oxo-cis-octadec-9-enoyl-CoA => acetyl-CoA + cis-hexadec-7-enoyl-CoA  (peroxisome)
   Genes: YALI0E18568g
   Evidence: PMID 12697341
   Note: Reaction included due to orthology and bidirectional BLAST with S. cerevisiae gene, added by getModelFromHomology

101. acyl-CoA oxidase (cis-hexadec-7-enoyl-CoA), EC 1.3.3.6
   oxygen + cis-hexadec-7-enoyl-CoA => hydrogen peroxide + trans-2,cis-7-hexadecadienoyl-CoA  (peroxisome)
   Genes: YALI0E32835g or YALI0E06567g or YALI0D24750g or YALI0C23859g or YALI0E27654g or YALI0F10857g
   Evidence: PMID 12697341
   Note: POX2, POX4, POX5

102. acetyl-CoA C-acyltransferase (cis-tetradec-5-enoyl-CoA), EC 2.3.1.16
   CoA + 3-oxo-cis-hexadec-7-enoyl-CoA => acetyl-CoA + cis-tetradec-5-enoyl-CoA  (peroxisome)
   Genes: YALI0E18568g
   Evidence: PMID 12697341
   Note: Reaction included due to orthology and bidirectional BLAST with S. cerevisiae gene, added by getModelFromHomology

103. acyl-CoA oxidase (cis-tetradec-5-enoyl-CoA), EC 1.3.3.6
   oxygen + cis-tetradec-5-enoyl-CoA => hydrogen peroxide + trans-2,cis-5-tetradecadienoyl-CoA  (peroxisome)
   Genes: YALI0E32835g or YALI0E06567g or YALI0D24750g or YALI0C23859g or YALI0E27654g or YALI0F10857g
   Evidence: PMID 12697341
   Note: POX2, POX4, POX5

104. acetyl-CoA C-acyltransferase (cis-dodec-3-enoyl-CoA), EC 2.3.1.16
   CoA + 3-oxo-cis-tetradec-5-enoyl-CoA => acetyl-CoA + cis-dodec-3-enoyl-CoA  (peroxisome)
   Genes: YALI0E18568g
   Evidence: PMID 12697341
   Note: Reaction included due to orthology and bidirectional BLAST with S. cerevisiae gene, added by getModelFromHomology

105. fatty-acid--CoA ligase (butyrate), EC 6.2.1.3
   ATP + CoA + butyrate => AMP + butanoyl-CoA + diphosphate  (peroxisome)
   Genes: YALI0E16016g
   Note: Reaction curated by previous model reconstruction (iNL895, iYL619_PCP, etc.)

106. peroxisomal acyl-CoA thioesterase (18:2), EC 3.1.2.2
   H2O + linoleoyl-CoA => CoA + H+ + linoleate  (peroxisome)
   Genes: YALI0F14729g
   Note: Manual curation from iYali4

Genes: YALI0E18568g, YALI0B08536g, YALI0E11099g, YALI0C11407g, YALI0E30591g, YALI0D24750g, YALI0C23859g, YALI0E06567g, YALI0E27654g, YALI0E32835g, YALI0F10857g, YALI0E15378g, YALI0F22121g, YALI0E16016g, YALI0F30679g, YALI0A19096g, YALI0C19624g, YALI0D14850g, YALI0D24629g, YALI0F29975g, YALI0E18590g, YALI0B15059g, YALI0B19382g, YALI0C19965g, YALI0D05929g, YALI0B20196g, YALI0A06787g, YALI0F11935g, YALI0A04983g, YALI0C05951g, YALI0D17864g, YALI0D27654g, YALI0F14729g

Subsystem: Fatty acid metabolism